Cysteine and methionine metabolism in Gardnerella vaginalis JCP8522
Subsystem of 1261071.4 (emmamglass/bacterialvaginosis_interactions), a genome-scale metabolic model of Gardnerella vaginalis JCP8522. It holds 12 reactions and 16 genes.
The model file names no subsystems; reactions are grouped by the subsystem or pathway that their identifiers have in BiGG, VMH, KEGG or MetaCyc, so a group may be only a fragment of its pathway.
The model names genes by KEGG entries, such as gvg:HMPREF0421_21032. These are probably homologs, not this organism's own genes.

1. Serine Acetyltransferase (rxn27109_c), EC 2.3.1.30
   Acetyl-CoA + L-Serine <=> CoA + O-Acetyl-L-serine  (cytosol)
   Genes: gvg:HMPREF0421_21032 or mpl:Mpal_1220

2. Cysteine Synthase (rxn32343_c), EC 2.5.1.47, 2.5.1.65
   H2S + O-Acetyl-L-serine => Acetate + L-Cysteine  (cytosol)
   Genes: gvg:HMPREF0421_21031 or pfla:Pflav_073950

3. 3-Mercaptolactate:NAD+ oxidoreductase (rxn02228_c), EC 1.1.1.27
   3-Mercaptolactate + NAD <=> Mercaptopyruvate + NADH + H+  (cytosol)
   Genes: gvg:HMPREF0421_20527 or gva:HMPREF0424_0663

4. L-Serine hydro-lyase (deaminating) (rxn00426_c), EC 4.3.1.17
   L-Serine <=> Dehydroalanine + H2O  (cytosol)
   Genes: gvg:HMPREF0421_20456

5. 5'-methylthioadenosine nucleosidase (rxn30734_c), EC 3.2.2.16, 3.2.2.9
   H2O + 5-Methylthioadenosine <=> 5-Methylthio-D-ribose + Adenine  (cytosol)
   Genes: gvg:HMPREF0421_20379 or gvh:HMPREF9231_1204

6. S-Adenosyl-L-homocysteine homocysteinylribohydrolase (rxn00143_c), EC 3.2.2.9
   H2O + S-Adenosyl-homocysteine <=> S-Ribosylhomocysteine + Adenine  (cytosol)
   Genes: gvg:HMPREF0421_20379 or gvh:HMPREF9231_1204

7. S-(5-deoxy-D-ribos-5-yl)-L-homocysteine homocysteine-lyase[(4S)-4,5-dihydroxypentan-2,3-dione-forming] (rxn14169_c), EC 4.4.1.21
   S-Ribosylhomocysteine => N-(3-Oxododecanoyl)homoserine lactone + Homocysteine  (cytosol)
   Genes: gvg:HMPREF0421_20913

8. ADENOSYLHOMOCYSTEINASE-RXN (rxn33400_c), EC 3.3.1.1
   S-Adenosyl-homocysteine + H2O <=> Homocysteine + Adenosine  (cytosol)
   Genes: gvg:HMPREF0421_20382

9. 5-Methyltetrahydropteroyltriglutamate---Homocysteine S-Methyltransferase (rxn35284_c), EC 2.1.1.14
   5-Methyltetrahydropteroyltri-L-glutamate + Homocysteine => L-Methionine + Tetrahydropteroyltri-L-glutamate  (cytosol)
   Genes: gvh:HMPREF9231_0819

10. 5-Methyltetrahydrofolate:L-homocysteine S-methyltransferase (rxn35345_c), EC 2.1.1.13
   5-Methyltetrahydrofolate + Homocysteine <=> L-Methionine + Tetrahydrofolate  (cytosol)
   Genes: daa:AKL17_2636

11. Methionine Adenosyltransferase (rxn28979_c), EC 2.5.1.6
   H2O + ATP + L-Methionine => Phosphate + PPi + S-Adenosyl-L-methionine + H+  (cytosol)
   Genes: gvh:HMPREF9231_0802

12. DNA (cytosine-5-)-methyltransferase (rxn35283_c), EC 2.1.1.37
   DNA cytosine + S-Adenosyl-L-methionine <=> DNA 5-methylcytosine + S-Adenosyl-homocysteine + H+  (cytosol)
   Genes: plh:VT85_23895 or echg:FY206_05140